Serotonin and melatonin biosynthesis in Homo sapiens
Subsystem of HealthyGEM (ssbio/Alveolar-Macrophage), a genome-scale metabolic model of Homo sapiens. It holds 11 reactions and 23 genes.

1. L-tryptophan,tetrahydrobiopterin:oxygen oxidoreductase(5-hydroxylating) (MAR04537), EC 1.14.16.4
   O2 + tetrahydrobiopterin + tryptophan => 4alpha-hydroxytetrahydrobiopterin + 5-hydroxy-L-tryptophan  (cytosol)
   Genes: TPH1

2. 5-Hydroxy-L-tryptophan decarboxy-lyase (MAR04545), EC 4.1.1.28
   5-hydroxy-L-tryptophan + H+ => CO2 + serotonin  (cytosol)
   Genes: DDC
   Evidence: PMID 11513473

3. acetyl-CoA:aralkylamine N-acetyltransferase (MAR04546), EC 2.3.1.87
   acetyl-CoA + serotonin => CoA + H+ + N-acetyl-serotonin  (cytosol)
   Genes: AANAT

4. S-adenosyl-L-homocysteine:N-acetylserotonin O-methyltransferase (MAR04547), EC 2.1.1.4
   N-acetyl-serotonin + SAM => H+ + melatonin + SAH  (cytosol)
   Genes: UGT2B15

5. melatonin,NADPH---hemoprotein reductase:oxygen oxidoreductase (MAR04548), EC 1.14.14.1
   6-hydroxymelatonin + H+ <=> hydroxide + melatonin  (cytosol)
   Genes: CYP1B1 or CYP1A1 or CYP1A2
   Evidence: PMID 12044950

6. melatonin:oxygen 2,3-dioxygenase (indole-decyclizing) (MAR04550), EC 1.13.11.52
   melatonin + O2 => formyl-N-acetyl-5-methoxykynurenamine  (cytosol)
   Genes: IDO1
   Evidence: PMID 12044950

7. 5-Hydroxytryptamine:oxygen oxidoreductase(deaminating)(flavin-containing) (MAR04558), EC 1.4.3.4
   H2O + O2 + serotonin => 5-hydroxyindoleacetaldehyde + H+ + H2O2 + NH3  (cytosol)
   Genes: MAOB or MAOA

8. 5-Hydroxyindoleacetaldehyde:NAD+ oxidoreductase (MAR04559), EC 1.2.1.3
   5-hydroxyindoleacetaldehyde + H2O + NAD+ => 5-hydroxyindoleacetate + 2 H+ + NADH  (cytosol)
   Genes: ALDH3A2 or ALDH2 or ALDH1B1 or ALDH9A1 or ALDH7A1
   Evidence: PMID 8155713, 8605195

9. 5-hydroxyindoleacetaldehyde:oxygen oxidoreductase (MAR04560), EC 1.2.3.1
   5-hydroxyindoleacetaldehyde + H2O + O2 => 5-hydroxyindoleacetate + H+ + H2O2  (cytosol)
   Genes: AOX1
   Evidence: PMID 11569919, 16143537

10. MAR04561, EC 1.1.1.1
   5-hydroxyindoleacetaldehyde + H+ + NADPH <=> 5-hydroxytryptophol + NADP+  (cytosol)
   Genes: ADH6 or ADH1A or ADH7 or ADH1B or ADH5 or ADH1C
   Evidence: PMID 10336614

11. MAR04563, EC 2.1.1.6
   5-hydroxytryptophol + SAM => 5-methoxytryptophol + H+ + SAH  (cytosol)
   Genes: COMT
   Evidence: PMID 7743212, 11821057